Biosynthesis of amino acids - Luteibacter sp. E-22
KEGG pathway luz01230
Organism: Luteibacter sp. E-22 (Prokaryotes > Bacteria > other Gammaproteobacteria > Luteibacter)
Genes are placed on KEGG's reference pathway by orthology. The organism may not use every step.
Only part of this genome's gene assignments is listed here.
Class: Pathway map

[Reactions]
  (2S,4S)-4-Hydroxy-2,3,4,5-tetrahydrodipicolinate => 2,3,4,5-Tetrahydrodipicolinate. 2,3,4,5-Tetrahydrodipicolinate + NAD+ + H2O <=> (2S,4S)-4-Hydroxy-2,3,4,5-tetrahydrodipicolinate + NADH + H+ (R04198, EC 1.17.1.8). Catalysed by 4-hydroxy-tetrahydrodipicolinate reductase: dapB (ACN9M2_12245).
  (2S,4S)-4-Hydroxy-2,3,4,5-tetrahydrodipicolinate => 2,3,4,5-Tetrahydrodipicolinate. 2,3,4,5-Tetrahydrodipicolinate + NADP+ + H2O <=> (2S,4S)-4-Hydroxy-2,3,4,5-tetrahydrodipicolinate + NADPH + H+ (R04199, EC 1.17.1.8). Catalysed by 4-hydroxy-tetrahydrodipicolinate reductase: dapB.
  2,3,4,5-Tetrahydrodipicolinate => N-Succinyl-2-L-amino-6-oxoheptanedioate. Succinyl-CoA + 2,3,4,5-Tetrahydrodipicolinate + H2O <=> CoA + N-Succinyl-2-L-amino-6-oxoheptanedioate (R04365, EC 2.3.1.117). Catalysed by 2,3,4,5-tetrahydropyridine-2,6-dicarboxylate N-succinyltransferase: dapD (ACN9M2_04800).
  2-Dehydro-3-deoxy-D-arabino-heptonate 7-phosphate => 3-Dehydroquinate. 2-Dehydro-3-deoxy-D-arabino-heptonate 7-phosphate <=> 3-Dehydroquinate + Orthophosphate (R03083, EC 4.2.3.4). Catalysed by 3-dehydroquinate synthase: aroB (ACN9M2_13990).
  3-Phospho-D-glycerate <=> 2-Phospho-D-glycerate. 2-Phospho-D-glycerate <=> 3-Phospho-D-glycerate (R01518, EC 5.4.2.11). Catalysed by 2,3-bisphosphoglycerate-dependent phosphoglycerate mutase: gpmA (ACN9M2_01180).
  Phosphoenolpyruvate => Pyruvate. ATP + Pyruvate <=> ADP + Phosphoenolpyruvate (R00200, EC 2.7.1.40). Catalysed by pyruvate kinase: pyk (ACN9M2_03760).
  L-Methionine => S-Adenosyl-L-methionine. Orthophosphate + Diphosphate + S-Adenosyl-L-methionine <=> ATP + L-Methionine + H2O (R00177, EC 2.5.1.6). Catalysed by S-adenosylmethionine synthetase: metK (ACN9M2_02810).
  Phenylpyruvate => L-Phenylalanine. L-Phenylalanine + 2-Oxoglutarate <=> Phenylpyruvate + L-Glutamate (R00694, EC 2.6.1.9). Catalysed by histidinol-phosphate aminotransferase: hisC (ACN9M2_12800), hisC (ACN9M2_12925).
  3-(4-Hydroxyphenyl)pyruvate => L-Tyrosine. L-Tyrosine + 2-Oxoglutarate <=> 3-(4-Hydroxyphenyl)pyruvate + L-Glutamate (R00734, EC 2.6.1.9). Catalysed by histidinol-phosphate aminotransferase: hisC.
  D-erythro-1-(Imidazol-4-yl)glycerol 3-phosphate => 3-(Imidazol-4-yl)-2-oxopropyl phosphate. D-erythro-1-(Imidazol-4-yl)glycerol 3-phosphate <=> 3-(Imidazol-4-yl)-2-oxopropyl phosphate + H2O (R03457, EC 4.2.1.19). Catalysed by imidazoleglycerol-phosphate dehydratase / histidinol-phosphatase: hisB (ACN9M2_12920).
  3-(Imidazol-4-yl)-2-oxopropyl phosphate => L-Histidinol phosphate. L-Histidinol phosphate + 2-Oxoglutarate <=> 3-(Imidazol-4-yl)-2-oxopropyl phosphate + L-Glutamate (R03243, EC 2.6.1.9). Catalysed by histidinol-phosphate aminotransferase: hisC.
  L-Histidinol phosphate => L-Histidinol. L-Histidinol phosphate + H2O <=> L-Histidinol + Orthophosphate (R03013, EC 3.1.3.15). Catalysed by imidazoleglycerol-phosphate dehydratase / histidinol-phosphatase: hisB.
  Glycine <=> L-Serine. 5,10-Methylenetetrahydrofolate + Glycine + H2O <=> Tetrahydrofolate + L-Serine (R00945, EC 2.1.2.1). Catalysed by glycine hydroxymethyltransferase: glyA (ACN9M2_15150).
